One subsystem of SRR9205619.asm1 (Gibbons-Lab/2021_microbiome_course_data), a genome-scale metabolic model of an organism or community that the file does not name: 9 reactions and 22 genes.
The model file names no subsystems; reactions are grouped by the subsystem or pathway that their identifiers have in BiGG, VMH, KEGG or MetaCyc, so a group may be only a fragment of its pathway.

1. Glutaminase, EC 1.4.1.13, 1.4.7.1, 3.5.1.2, 3.5.1.38, 4.3.3.6, 6.3.4.2, 6.3.5.2, 6.3.5.4, 6.3.5.5
   L-Glutamine + H2O -> L-Glutamate + Ammonium  (periplasm)
   Genes: k141_1703_24 or k141_939_1
   Rhea 15889, 15890; KEGG R00256; MetaNetX MNXR100030

2. UDP N acetylglucosamine diphosphorylase, EC 2.7.7.23
   N-Acetyl-D-glucosamine 1-phosphate + H+ + UTP <-> Diphosphate + UDP-N-acetyl-D-galactosamine  (cytosol)
   Genes: k141_848_2
   MetaNetX MNXR105047

3. Glutamine synthetase, EC 6.3.1.2
   ATP + L-Glutamate + Ammonium -> ADP + L-Glutamine + H+ + Phosphate  (cytosol)
   Genes: k141_1409_2 or k141_2680_1
   Rhea 16169, 16170; KEGG R00253; MetaNetX MNXR100024

4. Glutaminase, EC 1.4.1.13, 1.4.7.1, 3.5.1.2, 3.5.1.38, 4.3.3.6, 6.3.4.2, 6.3.5.2, 6.3.5.4, 6.3.5.5
   L-Glutamine + H2O -> L-Glutamate + Ammonium  (cytosol)
   Genes: k141_1044_19 or k141_1688_10 or k141_1750_152 or k141_1868_7 or k141_1868_8 or k141_2024_1 or k141_481_1
   Rhea 15889, 15890; KEGG R00256; MetaNetX MNXR100030

5. Glutamate Decarboxylase, EC 4.1.1.15
   L-Glutamate + H+ -> 4-Aminobutanoate + CO2  (cytosol)
   Genes: k141_1750_113 or k141_3218_3 or k141_586_4
   Rhea 17785, 17786; KEGG R00261; MetaNetX MNXR95942

6. Glutamate dehydrogenase  NAD, EC 1.4.1.2, 1.4.1.3, 1.4.1.4
   L-Glutamate + H2O + NAD+ <-> 2-Oxoglutarate + H+ + NADH + Ammonium  (cytosol)
   Genes: k141_463_36
   Rhea 15133, 15134; KEGG R00243; MetaNetX MNXR100085

7. Glutamate dehydrogenase (NADP), EC 1.4.1.13, 1.4.1.3, 1.4.1.4
   L-Glutamate + H2O + NADP+ <-> 2-Oxoglutarate + H+ + NADPH + Ammonium  (cytosol)
   Genes: k141_285_14 or k141_463_36 or (k141_3169_2 and k141_52_1)
   Rhea 11612, 11613; KEGG R00248; MetaNetX MNXR100086

8. Glutamate synthase  NADH2, EC 1.4.1.14
   2-Oxoglutarate + L-Glutamine + H+ + NADH -> 2 L-Glutamate + NAD+  (cytosol)
   Genes: k141_1688_10 or k141_285_69 or k141_52_1 or (k141_1688_10 and k141_52_1) or (k141_1985_2 and k141_2754_1 and k141_52_1)
   Rhea 13753, 13754; KEGG R00093; MetaNetX MNXR100289

9. Glutamate synthase (NADPH), EC 1.4.1.13
   2-Oxoglutarate + L-Glutamine + H+ + NADPH -> 2 L-Glutamate + NADP+  (cytosol)
   Genes: k141_1688_10 or k141_285_69 or k141_52_1 or (k141_1688_10 and k141_52_1) or (k141_3169_2 and k141_52_1)
   Rhea 15501, 15502; KEGG R00114; MetaNetX MNXR100291

Genes: k141_1409_2, k141_2680_1, k141_1750_113, k141_3218_3, k141_586_4, k141_463_36, k141_285_14, k141_3169_2, k141_52_1, k141_1044_19, k141_1688_10, k141_1750_152, k141_1868_7, k141_1868_8, k141_2024_1, k141_481_1, k141_1703_24, k141_939_1, k141_285_69, k141_1985_2, k141_2754_1, k141_848_2

Subsystem: Glutamate metabolism